formaldehyde assimilation I (serine pathway) in an organism or community that the file does not name
Subsystem of filtered-Reactions.tbl (DriesClose/Validation-PaRMMoSaHN), a genome-scale metabolic model of an organism or community that the file does not name. It holds 8 reactions and 6 genes.

reaction | equation | compartment | EC | gene rule | PMID
rxn01104_c0: 2,3-bisphospho-D-glycerate 2-phosphohydrolase | H2O + DPG -> Phosphate + 2 H+ + 3-Phosphoglycerate | cytosol | 5.4.2.11, 3.1.3.13 | EABAIN_01905 | -
rxn01106_c0: 2-Phospho-D-glycerate 2,3-phosphomutase | 2-Phospho-D-glycerate <-> 3-Phosphoglycerate | cytosol | 5.4.2.11, 3.1.3.13 | EABAIN_01905 | -
rxn02936_c0: 3-Phospho-D-erythronate hydro-lyase | 3-Phospho-D-erythronate <-> H2O + Phosphoenol-4-deoxy-3-tetrulosonate | cytosol | 4.2.1.11 | EABAIN_01580 or EABAIN_03285 | -
rxn08647_c0: ATP:(R)-glycerate 2-phosphotransferase | ATP + Glycerate -> H+ + ADP + 2-Phospho-D-glycerate | cytosol | 2.7.1.31 | EABAIN_04605 | -
rxn00459_c0: 2-phospho-D-glycerate hydro-lyase (phosphoenolpyruvate-forming) | 2-Phospho-D-glycerate <-> H2O + Phosphoenolpyruvate | cytosol | 4.2.1.11 | EABAIN_01580 or EABAIN_03285 | -
rxn00424_c0: L-Serine:glyoxylate aminotransferase | Glyoxalate + L-Serine <-> Glycine + Hydroxypyruvate | cytosol | 2.6.1.45 | EABAIN_02415 | -
rxn00692_c0: 5,10-Methylenetetrahydrofolate:glycine hydroxymethyltransferase | H2O + Glycine + 5-10-Methylenetetrahydrofolate <-> L-Serine + Tetrahydrofolate | cytosol | 2.1.2.1 | EABAIN_03080 | -
rxn15964_c0: 5,10-methylenetetrahydromethanopterin:glycine hydroxymethyltransferase | L-Serine + H4MPT -> H2O + Glycine + 5,10-Methylenetetrahydromethanopterin | cytosol | 2.1.2.1 | EABAIN_03080 | - Closed in the default model.

Genes: EABAIN_02415, EABAIN_01580, EABAIN_03285, EABAIN_03080, EABAIN_01905, EABAIN_04605